Nicotinate and nicotinamide metabolism - Francisella tularensis subsp. holarctica F92
KEGG pathway fts00760
Organism: Francisella tularensis subsp. holarctica F92 (Prokaryotes > Bacteria > other Gammaproteobacteria > Francisella)
Derived from the reference map by orthology, which does not show that the pathway is active here.
Only part of this genome's gene assignments is listed here.
Class: Metabolism > Metabolism of cofactors and vitamins

## NAD biosynthesis, aspartate => quinolinate => NAD (module M00115, partly present)
Step 1: L-Aspartate => Iminoaspartate. L-Aspartate + Oxygen <=> Iminoaspartate + Hydrogen peroxide (R00481, EC 1.4.3.16). Catalysed by L-aspartate oxidase: F92_07750.
Step 2: Iminoaspartate => Quinolinate. Quinolinate + 2 H2O + Orthophosphate <=> Iminoaspartate + Glycerone phosphate (R04292, EC 2.5.1.72). Catalysed by quinolinate synthase: F92_07760.
Step 3: Quinolinate => Nicotinate D-ribonucleotide. Nicotinate D-ribonucleotide + Diphosphate + CO2 <=> Quinolinate + 5-Phospho-alpha-D-ribose 1-diphosphate (R03348, EC 2.4.2.19). Catalysed by nicotinate-nucleotide pyrophosphorylase (carboxylating): F92_07755.
Step 4: Nicotinate D-ribonucleotide <=> Deamino-NAD+. ATP + Nicotinate D-ribonucleotide <=> Diphosphate + Deamino-NAD+ (R03005, EC 2.7.7.1). Catalysed by bifunctional NMN adenylyltransferase/nudix hydrolase: F92_02460.
Step 5: Deamino-NAD+ => NAD+. ATP + Deamino-NAD+ + Ammonia <=> AMP + Diphosphate + NAD+ (R00189, EC 6.3.1.5). Catalysed by NAD+ synthase: F92_03755.

## Further reactions
  Nicotinate D-ribonucleoside <=> Nicotinate. Nicotinate D-ribonucleoside + Orthophosphate <=> Nicotinate + alpha-D-Ribose 1-phosphate + H+ (R02295, EC 2.4.2.1). Catalysed by purine-nucleoside phosphorylase: F92_08135.
  Nicotinamide D-ribonucleotide <=> NAD+. ATP + Nicotinamide D-ribonucleotide <=> Diphosphate + NAD+ (R00137, EC 2.7.7.1). Catalysed by bifunctional NMN adenylyltransferase/nudix hydrolase: F92_02460.
  NAD+ => NADP+. ATP + NAD+ <=> ADP + NADP+ (R00104, EC 2.7.1.23). Catalysed by NAD+ kinase: ppnK (F92_03415).
  NAD+ <=> NADP+. NADPH + NAD+ <=> NADP+ + NADH (R00112, EC 1.6.1.1). Catalysed by NAD(P) transhydrogenase: F92_05280.
  Nicotinamide D-ribonucleotide <=> Nicotinamide. Nicotinamide D-ribonucleotide + Diphosphate <=> Nicotinamide + 5-Phospho-alpha-D-ribose 1-diphosphate (R01271, EC 2.4.2.12). Catalysed by nicotinamide phosphoribosyltransferase: F92_03160.
  Nicotinamide-beta-riboside <=> Nicotinamide. Nicotinamide-beta-riboside + Orthophosphate <=> Nicotinamide + alpha-D-Ribose 1-phosphate (R02294, EC 2.4.2.1). Catalysed by purine-nucleoside phosphorylase: F92_08135.
